Metabolic pathways - Acanthisitta chloris (rifleman) (part 6 of 12)
KEGG pathway achl01100
Organism: Acanthisitta chloris (rifleman) (Eukaryotes > Animals > Birds > Passeriformes)
The steps and any description are KEGG's general ones. This genome's genes are matched to them by orthology.

## C21-Steroid hormone biosynthesis, progesterone => cortisol/cortisone (module M00109, partly present)
1) Progesterone <=> 17alpha-Hydroxyprogesterone. Progesterone + [Reduced NADPH---hemoprotein reductase] + Oxygen <=> 17alpha-Hydroxyprogesterone + [Oxidized NADPH---hemoprotein reductase] + H2O (R02211, EC 1.14.14.19). Catalysed by steroid 17alpha-monooxygenase / 17alpha-hydroxyprogesterone deacetylase: 103809385.
2) 17alpha-Hydroxyprogesterone <=> 11-Deoxycortisol. Reaction R03326. No gene is listed for this step.
3) 11-Deoxycortisol <=> Cortisol. Reaction R02843. No gene is listed for this step.
4) Cortisol <=> Cortisone. Cortisol + NAD+ <=> Cortisone + NADH + H+ (R02834, EC 1.1.1.-). Catalysed by corticosteroid 11-beta-dehydrogenase isozyme 2: HSD11B2 (103798935). Alternatively: Cortisol + NADP+ <=> Cortisone + NADPH + H+ (R02836, EC 1.1.1.146). Catalysed by corticosteroid 11-beta-dehydrogenase isozyme 1: 103799130, HSD11B1L (103810501), 103810855.

## Inositol phosphate metabolism, PI=> PIP2 => Ins(1,4,5)P3 => Ins(1,3,4,5)P4 (module M00130, partly present)
1) 1-Phosphatidyl-D-myo-inositol <=> 1-Phosphatidyl-1D-myo-inositol 4-phosphate. ATP + 1-Phosphatidyl-D-myo-inositol <=> ADP + 1-Phosphatidyl-1D-myo-inositol 4-phosphate (R03361, EC 2.7.1.67). Catalysed by phosphatidylinositol 4-kinase A: PI4KA (103801281); phosphatidylinositol 4-kinase type 2: PI4K2A (103805484), PI4K2B (103805552); phosphatidylinositol 4-kinase B: PI4KB (103807120).
2) 1-Phosphatidyl-1D-myo-inositol 4-phosphate <=> 1-Phosphatidyl-D-myo-inositol 4,5-bisphosphate. ATP + 1-Phosphatidyl-1D-myo-inositol 4-phosphate <=> ADP + 1-Phosphatidyl-D-myo-inositol 4,5-bisphosphate (R03469, EC 2.7.1.68). Catalysed by 1-phosphatidylinositol-4-phosphate 5-kinase: PIP5K1B (103804455), PIP5K1C (103808257), PIP5K1A (103810009).
3) 1-Phosphatidyl-D-myo-inositol 4,5-bisphosphate <=> D-myo-Inositol 1,4,5-trisphosphate. 1-Phosphatidyl-D-myo-inositol 4,5-bisphosphate + H2O <=> D-myo-Inositol 1,4,5-trisphosphate + 1,2-Diacyl-sn-glycerol (R03435, EC 3.1.4.11). Catalysed by phosphatidylinositol phospholipase C, gamma-1: PLCG1 (103803401), 103810886; phosphatidylinositol phospholipase C, delta: PLCD1 (103806900), PLCD4 (103811638); phosphatidylinositol phospholipase C, beta: PLCB1 (103801603), PLCB4 (103807029), PLCB2 (103809295); phosphatidylinositol phospholipase C, gamma-2: 103803834; phosphatidylinositol phospholipase C, epsilon: 103810720; phosphatidylinositol phospholipase C, zeta: PLCZ1 (103812114); phosphatidylinositol phospholipase C, eta: PLCH2 (103801185), 103808166.
4) D-myo-Inositol 1,4,5-trisphosphate <=> 1D-myo-Inositol 1,3,4,5-tetrakisphosphate. Reaction R03433. No gene is listed for this step.

## Inositol phosphate metabolism, Ins(1,3,4,5)P4 => Ins(1,3,4)P3 => myo-inositol (module M00131, partly present)
1) 1D-myo-Inositol 1,3,4,5-tetrakisphosphate <=> 1D-myo-Inositol 1,3,4-trisphosphate. 1D-myo-Inositol 1,3,4,5-tetrakisphosphate + H2O <=> 1D-myo-Inositol 1,3,4-trisphosphate + Orthophosphate (R03430, EC 3.1.3.56). Catalysed by inositol polyphosphate 5-phosphatase INPP5J/K: INPP5K (103806635), INPP5J (103807985).
2) 1D-myo-Inositol 1,3,4-trisphosphate <=> D-myo-Inositol 3,4-bisphosphate. Reaction R03427. No gene is listed for this step.
3) D-myo-Inositol 3,4-bisphosphate <=> 1D-myo-Inositol 3-phosphate. D-myo-Inositol 3,4-bisphosphate + H2O <=> 1D-myo-Inositol 3-phosphate + Orthophosphate (R04372, EC 3.1.3.66). Catalysed by inositol polyphosphate-4-phosphatase: 103799777.
4) 1D-myo-Inositol 3-phosphate <=> myo-Inositol. 1D-myo-Inositol 3-phosphate + H2O <=> myo-Inositol + Orthophosphate (R01187, EC 3.1.3.25). Catalysed by myo-inositol-1(or 4)-monophosphatase: IMPA2 (103799601), IMPA1 (103811623).

## Glycosaminoglycan biosynthesis, linkage tetrasaccharide (module M00057, partly present)
1) [Protein]-L-serine <=> (Xyl)1 (Ser)1. UDP-D-xylose + [Protein]-L-serine <=> UDP + G00154 (R05925, EC 2.4.2.26). Catalysed by protein xylosyltransferase: XYLT1 (103797447), XYLT2 (103798033).
2) (Xyl)1 (Ser)1 <=> (Gal)1 (Xyl)1 (Ser)1. UDP-D-galactose + G00154 <=> UDP + G00155 (R05926, EC 2.4.1.133). Catalysed by xylosylprotein 4-beta-galactosyltransferase: B4GALT7 (103811105).
3) (Gal)1 (Xyl)1 (Ser)1 <=> (Gal)2 (Xyl)1 (Ser)1. UDP-D-galactose + G00155 <=> UDP + G00156 (R05927, EC 2.4.1.134). Catalysed by galactosylxylosylprotein 3-beta-galactosyltransferase: B3GALT6 (103809603).
4) (Gal)2 (Xyl)1 (Ser)1 <=> (Gal)2 (GlcA)1 (Xyl)1 (Ser)1. Reaction R05928. No gene is listed for this step.

## Dermatan sulfate degradation (module M00076, partly present)
1) Dermatan sulfate <=> (GalNAc)2 (GlcA)1 (LIdoA)1 (S)3. Reaction R07820. No gene is listed for this step.
2) (GalNAc)2 (GlcA)1 (LIdoA)1 (S)3 <=> (GalNAc)2 (GlcA)1 (LIdoA)1 (S)2. G13041 + H2O <=> G13042 + Sulfate (R07821, EC 3.1.6.13). Catalysed by iduronate 2-sulfatase: IDS.
3) (GalNAc)2 (GlcA)1 (LIdoA)1 (S)2 <=> (GalNAc)2 (GlcA)1 (S)2. G13042 + H2O <=> G12336 + L-Iduronic acid (R07822, EC 3.2.1.76). Catalysed by L-iduronidase: IDUA.
4) (GalNAc)2 (GlcA)1 (S)2 <=> (GalNAc)2 (GlcA)1 (S)1. Reaction R07823. No gene is listed for this step.
5) (GalNAc)2 (GlcA)1 (S)1 <=> DWA-2. G13043 + H2O <=> DWA-2 + N-Acetylgalactosamine (R07824, EC 3.2.1.35). Catalysed by hyaluronoglucosaminidase: 103799279, 103799973, SPAM1 (103800441), HYAL1 (103807087).

## Lipoic acid biosynthesis, plants and bacteria, octanoyl-ACP => dihydrolipoyl-E2/H (module M00881, partly present)
1) Octanoyl-[acp] <=> [Lipoyl-carrier protein E2]-N6-octanoyl-L-lysine. Octanoyl-[acp] + Lipoyl-carrier protein E2 <=> [Lipoyl-carrier protein E2]-N6-octanoyl-L-lysine + Acyl-carrier protein (R12427, EC 2.3.1.181). Catalysed by lipoyltransferase 1: LIPT1 (103811611).
2) [Lipoyl-carrier protein E2]-N6-octanoyl-L-lysine <=> Enzyme N6-(dihydrolipoyl)lysine. [Lipoyl-carrier protein E2]-N6-octanoyl-L-lysine + [Fe-S] cluster scaffold protein carrying a [4Fe-4S]2+ cluster + 2 S-Adenosyl-L-methionine + 2 Reduced [2Fe-2S] ferredoxin + 8 H+ <=> Enzyme N6-(dihydrolipoyl)lysine + [Fe-S] cluster scaffold protein + 2 Hydrogen sulfide + 4 Fe2+ + 2 L-Methionine + 2 5'-Deoxyadenosine + 2 Oxidized [2Fe-2S] ferredoxin (R12423, EC 2.8.1.8). Catalysed by lipoyl synthase: LIAS (103798353).
3) From the substrate of step 1: Octanoyl-[acp] <=> [Glycine cleavage system H]-N6-octanoyl-L-lysine. Reaction R12428. No gene is listed for this step.
4) [Glycine cleavage system H]-N6-octanoyl-L-lysine <=> Dihydrolipoylprotein. [Glycine cleavage system H]-N6-octanoyl-L-lysine + [Fe-S] cluster scaffold protein carrying a [4Fe-4S]2+ cluster + 2 S-Adenosyl-L-methionine + 2 Reduced [2Fe-2S] ferredoxin + 8 H+ <=> Dihydrolipoylprotein + [Fe-S] cluster scaffold protein + 2 Hydrogen sulfide + 4 Fe2+ + 2 L-Methionine + 2 5'-Deoxyadenosine + 2 Oxidized [2Fe-2S] ferredoxin (R12424, EC 2.8.1.8). Catalysed by lipoyl synthase: LIAS.

## Molybdenum cofactor biosynthesis, GTP => molybdenum cofactor (module M00880, partly present)
1) GTP <=> (8S)-3',8-Cyclo-7,8-dihydroguanosine 5'-triphosphate. GTP + S-Adenosyl-L-methionine + Reduced acceptor <=> (8S)-3',8-Cyclo-7,8-dihydroguanosine 5'-triphosphate + 5'-Deoxyadenosine + L-Methionine + Acceptor (R09394, EC 4.1.99.22). Catalysed by GTP 3',8-cyclase / cyclic pyranopterin monophosphate synthase: MOCS1 (103805352).
2) (8S)-3',8-Cyclo-7,8-dihydroguanosine 5'-triphosphate <=> Precursor Z. (8S)-3',8-Cyclo-7,8-dihydroguanosine 5'-triphosphate + H2O <=> Precursor Z + Diphosphate (R11372, EC 4.6.1.17). Catalysed by GTP 3',8-cyclase / cyclic pyranopterin monophosphate synthase: MOCS1.
3) Precursor Z <=> Molybdopterin. Precursor Z + 2 Thiocarboxy-[sulfur-carrier protein] <=> Molybdopterin + 2 Sulfur-carrier protein (R09395, EC 2.8.1.12). Catalysed by molybdopterin synthase catalytic subunit: 103802386.
4) Molybdopterin <=> Adenylated molybdopterin. Reaction R09726. No gene is listed for this step.
5) Adenylated molybdopterin <=> Molybdoenzyme molybdenum cofactor. Reaction R09735. No gene is listed for this step.

## GPI-anchor remodeling (module M00983, partly present)
1) C22970 <=> C22971. C22970 + H2O <=> C22971 + Hexadecanoic acid (R13398, EC 3.-.-.-). Catalysed by GPI inositol-deacylase: PGAP1 (103806370).
2) C22971 <=> C22963. C22971 + H2O <=> C22963 + Ethanolamine phosphate (R13399, EC 3.1.-.-). Catalysed by ethanolamine phosphate phosphodiesterase: MPPE1 (103801155).
3) C22963 <=> C22964. Reaction R13394. No gene is listed for this step.
4) C22964 <=> C22965. C22964 + Stearoyl-CoA <=> C22965 + CoA (R13396, EC 2.3.1.-). Catalysed by post-GPI attachment to proteins factor 2: PGAP2 (103800895).

## Conjugated bile acid biosynthesis, cholate => taurocholate/glycocholate (module M00106, partly present)
1) Cholic acid <=> Choloyl-CoA. Reaction R02794. No gene is listed for this step.
2) Choloyl-CoA <=> Taurocholate. Choloyl-CoA + Taurine <=> CoA + Taurocholate (R03720, EC 2.3.1.65). Catalysed by bile acid-CoA:amino acid N-acyltransferase: BAAT.
3) From the product of step 1: Choloyl-CoA <=> Glycocholate. Choloyl-CoA + Glycine <=> CoA + Glycocholate (R03718, EC 2.3.1.65). Catalysed by bile acid-CoA:amino acid N-acyltransferase: BAAT.

## Phosphatidylethanolamine (PE) biosynthesis, PA => PS => PE (module M00093, partly present)
1) Phosphatidate <=> CDP-diacylglycerol. CTP + Phosphatidate <=> Diphosphate + CDP-diacylglycerol (R01799, EC 2.7.7.41). Catalysed by phosphatidate cytidylyltransferase: CDS2 (103805213), CDS1 (103811488).
2) CDP-diacylglycerol <=> Phosphatidylserine. Reaction R01800. No gene is listed for this step.
3) Phosphatidylserine <=> Phosphatidylethanolamine. Phosphatidylserine <=> Phosphatidylethanolamine + CO2 (R02055, EC 4.1.1.65). Catalysed by phosphatidylserine decarboxylase: PISD (103811141).

## Further reactions
Obtusifoliol <=> 4alpha-Methyl-5alpha-ergosta-8,14,24(28)-trien-3beta-ol. Obtusifoliol + 3 [Reduced NADPH---hemoprotein reductase] + 3 Oxygen <=> 4alpha-Methyl-5alpha-ergosta-8,14,24(28)-trien-3beta-ol + Formate + 3 [Oxidized NADPH---hemoprotein reductase] + 4 H2O (R05731, EC 1.14.14.154). Catalysed by sterol 14alpha-demethylase: 103805793.
Delta7-Avenasterol <=> 5-Dehydroavenasterol. Delta7-Avenasterol + 2 Ferrocytochrome b5 + Oxygen + 2 H+ <=> 5-Dehydroavenasterol + 2 Ferricytochrome b5 + 2 H2O (R07486, EC 1.14.19.20). Catalysed by Delta7-sterol 5-desaturase: SC5D.
5-Dehydroavenasterol <=> Isofucosterol (R07487, EC 1.3.1.21). Catalysed by 7-dehydrocholesterol reductase: DHCR7.
Isofucosterol <=> beta-Sitosterol. Isofucosterol + NADPH + H+ <=> beta-Sitosterol + NADP+ (R07488, EC 1.3.1.-). Catalysed by Delta24-sterol reductase: DHCR24.
Episterol <=> 5-Dehydroepisterol. Episterol + 2 Ferrocytochrome b5 + Oxygen + 2 H+ <=> 5-Dehydroepisterol + 2 Ferricytochrome b5 + 2 H2O (R07491, EC 1.14.19.20). Catalysed by Delta7-sterol 5-desaturase: SC5D.
5-Dehydroepisterol <=> 24-Methylenecholesterol (R07492, EC 1.3.1.21). Catalysed by 7-dehydrocholesterol reductase: DHCR7.
24-Methylenecholesterol <=> Campesterol. 24-Methylenecholesterol + NADPH + H+ <=> Campesterol + NADP+ (R07493, EC 1.3.1.-). Catalysed by Delta24-sterol reductase: DHCR24.
(3S)-Citramalyl-CoA <=> Acetyl-CoA + Pyruvate (R00237, EC 4.1.3.25). Catalysed by (S)-citramalyl-CoA lyase: CLYBL (103799765).
OPC8-CoA <=> trans-2-Enoyl-OPC8-CoA. OPC8-CoA + FAD <=> trans-2-Enoyl-OPC8-CoA + FADH2 (R07888, EC 1.3.3.6). Catalysed by acyl-CoA oxidase: ACOX3, ACOX1.
3-Oxo-OPC8-CoA <=> OPC6-CoA. OPC6-CoA + Acetyl-CoA <=> CoA + 3-Oxo-OPC8-CoA (R07891, EC 2.3.1.16). Catalysed by acetyl-CoA acyltransferase 1: ACAA1.
OPC6-CoA <=> trans-2-Enoyl-OPC6-CoA. OPC6-CoA + FAD <=> trans-2-Enoyl-OPC6-CoA + FADH2 (R07892, EC 1.3.3.6). Catalysed by acyl-CoA oxidase: ACOX3, ACOX1.
3-Oxo-OPC6-CoA <=> OPC4-CoA. OPC4-CoA + Acetyl-CoA <=> CoA + 3-Oxo-OPC6-CoA (R07895, EC 2.3.1.16). Catalysed by acetyl-CoA acyltransferase 1: ACAA1.
OPC4-CoA <=> trans-2-Enoyl-OPC4-CoA. OPC4-CoA + FAD <=> trans-2-Enoyl-OPC4-CoA + FADH2 (R07896, EC 1.3.3.6). Catalysed by acyl-CoA oxidase: ACOX3, ACOX1.
3-Oxo-OPC4-CoA <=> (+)-7-Isojasmonic acid CoA. (+)-7-Isojasmonic acid CoA + Acetyl-CoA <=> CoA + 3-Oxo-OPC4-CoA (R07899, EC 2.3.1.16). Catalysed by acetyl-CoA acyltransferase 1: ACAA1.
Citrate <=> Acetyl-CoA. ATP + Citrate + CoA <=> ADP + Orthophosphate + Acetyl-CoA + Oxaloacetate (R00352, EC 2.3.3.8). Catalysed by ATP citrate (pro-S)-lyase: ACLY (103797552).
(2S)-Ethylmalonyl-CoA <=> (2R)-Ethylmalonyl-CoA (R09979, EC 5.1.99.1). Catalysed by methylmalonyl-CoA/ethylmalonyl-CoA epimerase: MCEE.
2-Oxoglutarate <=> L-Glutamate. L-Glutamate + NADP+ + H2O <=> 2-Oxoglutarate + Ammonia + NADPH + H+ (R00248, EC 1.4.1.3). Catalysed by glutamate dehydrogenase (NAD(P)+): GLUD1 (103810485).
D-Erythrose 4-phosphate + Glycerone phosphate <=> Sedoheptulose 1,7-bisphosphate. Sedoheptulose 1,7-bisphosphate <=> Glycerone phosphate + D-Erythrose 4-phosphate (R01829, EC 4.1.2.13). Catalysed by fructose-bisphosphate aldolase, class I: ALDOB, ALDOC.
7,8-Dihydroneopterin 3'-triphosphate <=> 7,8-Dihydroneopterin. 7,8-Dihydroneopterin 3'-triphosphate + 3 H2O <=> 7,8-Dihydroneopterin + 3 Orthophosphate (R04620, EC 3.1.3.1). Catalysed by alkaline phosphatase: ALPI (103807126), 103807127, 103809311.
Dihydropteroate <=> Dihydrofolate. ATP + Dihydropteroate + L-Glutamate <=> ADP + Orthophosphate + Dihydrofolate (R02237, EC 6.3.2.17). Catalysed by folylpolyglutamate synthase: FPGS (103806406).
3-Methyl-2-oxobutanoic acid <=> L-Valine. L-Valine + 2-Oxoglutarate <=> 3-Methyl-2-oxobutanoic acid + L-Glutamate (R01214, EC 2.6.1.42). Catalysed by branched-chain amino acid aminotransferase: BCAT1.
(S)-3-Methyl-2-oxopentanoic acid <=> L-Isoleucine. L-Isoleucine + 2-Oxoglutarate <=> (S)-3-Methyl-2-oxopentanoic acid + L-Glutamate (R02199, EC 2.6.1.42). Catalysed by branched-chain amino acid aminotransferase: BCAT1.
D-Glycerate <=> 2-Phospho-D-glycerate. D-Glycerate + ATP <=> 2-Phospho-D-glycerate + ADP (R08572, EC 2.7.1.165). Catalysed by glycerate 2-kinase: GLYCTK (103805828).
Malonyl-[acp] methyl ester <=> 3-Ketoglutaryl-[acp] methyl ester. Malonyl-[acp] methyl ester + Malonyl-[acyl-carrier protein] <=> 3-Ketoglutaryl-[acp] methyl ester + CO2 + Acyl-carrier protein (R10115, EC 2.3.1.179). Catalysed by 3-oxoacyl-[acyl-carrier-protein] synthase II: OXSM.
Glutaryl-[acp] methyl ester <=> 3-Ketopimeloyl-[acp] methyl ester. Glutaryl-[acp] methyl ester + Malonyl-[acyl-carrier protein] <=> 3-Ketopimeloyl-[acp] methyl ester + CO2 + Acyl-carrier protein (R10119, EC 2.3.1.179). Catalysed by 3-oxoacyl-[acyl-carrier-protein] synthase II: OXSM.
alpha-D-Sedoheptulopyranose 7-phosphate <=> 2-epi-5-epi-Valiolone. alpha-D-Sedoheptulopyranose 7-phosphate <=> 2-epi-5-epi-Valiolone + Orthophosphate (R10937, EC 4.2.3.152). Catalysed by 2-epi-5-epi-valiolone synthase: 103801835.
Dodecanoyl-[acyl-carrier protein] <=> Dodecanoic acid. Dodecanoyl-[acyl-carrier protein] + H2O <=> Acyl-carrier protein + Dodecanoic acid (R04014, EC 3.1.2.21). Catalysed by medium-chain acyl-[acyl-carrier-protein] hydrolase: OLAH (103804692).
Uridine <=> alpha-D-Ribose 1-phosphate. Uridine + Orthophosphate <=> Uracil + alpha-D-Ribose 1-phosphate (R01876, EC 2.4.2.3). Catalysed by uridine phosphorylase: UPP1 (103806355), 103810099.
Riboflavin <=> FMN. ATP + Riboflavin <=> ADP + FMN (R00549, EC 2.7.1.26). Catalysed by riboflavin kinase: RFK (103798089).
FMN <=> FAD. ATP + FMN <=> Diphosphate + FAD (R00161, EC 2.7.7.2). Catalysed by FAD synthetase: FLAD1 (103811886).
5-Methoxy-2-methyl-3-(all-trans-polyprenyl)benzene-1,4-diol <=> 3-Demethylubiquinol. 5-Methoxy-2-methyl-3-(all-trans-polyprenyl)benzene-1,4-diol + Reduced acceptor + Oxygen <=> 3-Demethylubiquinol + Acceptor + H2O (R12067, EC 1.14.99.60). Catalysed by 3-demethoxyubiquinol 3-hydroxylase: COQ7.
L-Cystathionine <=> L-Homocysteine. L-Cystathionine + H2O <=> L-Homocysteine + Ammonia + Pyruvate (R01286, EC 4.4.1.13). Catalysed by kynurenine---oxoglutarate transaminase / cysteine-S-conjugate beta-lyase / glutamine---phenylpyruvate transaminase: KYAT1 (103799199), KYAT3 (103801122).
L-Homocysteine <=> L-Methionine. 5-Methyltetrahydrofolate + L-Homocysteine <=> Tetrahydrofolate + L-Methionine (R00946, EC 2.1.1.13). Catalysed by 5-methyltetrahydrofolate--homocysteine methyltransferase: MTR (103803741).
Cob(II)yrinate a,c diamide <=> Adenosyl cobyrinate a,c diamide. 2 ATP + 2 Cob(II)yrinate a,c diamide + [Reduced NADPH---hemoprotein reductase] <=> 2 Triphosphate + 2 Adenosyl cobyrinate a,c diamide + [Oxidized NADPH---hemoprotein reductase] (R12184, EC 2.5.1.17). Catalysed by cob(I)alamin adenosyltransferase: MMAB (103797137).
5-Carboxy-2-pentenoyl-CoA <=> (3S)-3-Hydroxyadipyl-CoA. 5-Carboxy-2-pentenoyl-CoA + H2O <=> (3S)-3-Hydroxyadipyl-CoA (R06942, EC 4.2.1.17). Catalysed by enoyl-CoA hydratase: ECHS1; enoyl-CoA hydratase / 3-hydroxyacyl-CoA dehydrogenase / 3,2-trans-enoyl-CoA isomerase: EHHADH; enoyl-CoA hydratase / long-chain 3-hydroxyacyl-CoA dehydrogenase: HADHA.
(3S)-3-Hydroxyadipyl-CoA <=> 3-Oxoadipyl-CoA. (3S)-3-Hydroxyadipyl-CoA + NAD+ <=> 3-Oxoadipyl-CoA + NADH + H+ (R06941, EC 1.1.1.35). Catalysed by 3-hydroxyacyl-CoA dehydrogenase: HADH; enoyl-CoA hydratase / 3-hydroxyacyl-CoA dehydrogenase / 3,2-trans-enoyl-CoA isomerase: EHHADH.
Coproporphyrin III <=> Fe-coproporphyrin III. Fe-coproporphyrin III + 2 H+ <=> Coproporphyrin III + Fe2+ (R11329, EC 4.99.1.9). Catalysed by protoporphyrin/coproporphyrin ferrochelatase: FECH.
D-Fructose 6-phosphate <=> D-Mannose 6-phosphate. D-Mannose 6-phosphate <=> D-Fructose 6-phosphate (R00772, EC 5.3.1.8). Catalysed by mannose-6-phosphate isomerase: MPI (103807178).
Oxaloacetate <=> L-Aspartate. L-Aspartate + 2-Oxoglutarate <=> Oxaloacetate + L-Glutamate (R00355, EC 2.6.1.1). Catalysed by aspartate aminotransferase, cytoplasmic: GOT1; aspartate aminotransferase, mitochondrial: GOT2.
Pyruvate <=> L-Alanine. L-Alanine + 2-Oxoglutarate <=> Pyruvate + L-Glutamate (R00258, EC 2.6.1.2). Catalysed by alanine transaminase: GPT2 (103808144).
Glycine <=> 5-Aminolevulinate. Succinyl-CoA + Glycine <=> 5-Aminolevulinate + CoA + CO2 (R00830, EC 2.3.1.37). Catalysed by 5-aminolevulinate synthase: ALAS1 (103802800).
(R)-4'-Phosphopantothenoyl-L-cysteine <=> Pantetheine 4'-phosphate. (R)-4'-Phosphopantothenoyl-L-cysteine <=> Pantetheine 4'-phosphate + CO2 (R03269, EC 4.1.1.36). Catalysed by phosphopantothenoylcysteine decarboxylase: PPCDC (103811400).
7,8-Dihydroneopterin 3'-triphosphate <=> 6-Carboxy-5,6,7,8-tetrahydropterin. 7,8-Dihydroneopterin 3'-triphosphate + H2O <=> 6-Carboxy-5,6,7,8-tetrahydropterin + Acetaldehyde + Triphosphate (R09959, EC 4.1.2.50). Catalysed by 6-pyruvoyltetrahydropterin/6-carboxytetrahydropterin synthase: PTS (103803279).
Acetate <=> Acetyl-CoA. ATP + Acetate + CoA <=> AMP + Diphosphate + Acetyl-CoA (R00235, EC 6.2.1.1). Catalysed by acetyl-CoA synthetase: ACSS1 (103798061), ACSS2 (103804145), 103807475.
2-Oxo-3-hydroxy-4-phosphobutanoate <=> O-Phospho-4-hydroxy-L-threonine. O-Phospho-4-hydroxy-L-threonine + 2-Oxoglutarate <=> 2-Oxo-3-hydroxy-4-phosphobutanoate + L-Glutamate (R05085, EC 2.6.1.52). Catalysed by phosphoserine aminotransferase: PSAT1.
Thiamin monophosphate <=> Thiamine. Thiamin monophosphate + H2O <=> Thiamine + Orthophosphate (R02135, EC 3.1.3.1, 3.1.3.2). Catalysed by alkaline phosphatase: ALPI, 103807127, 103809311; low molecular weight phosphotyrosine protein phosphatase: ACP1 (103809188).
L-Tryptophan <=> Tryptamine. L-Tryptophan <=> Tryptamine + CO2 (R00685, EC 4.1.1.105, 4.1.1.28). Catalysed by aromatic-L-amino-acid/L-tryptophan decarboxylase: DDC.
2-trans,6-trans-Farnesal <=> Farnesoic acid. 2-trans,6-trans-Farnesal + NAD+ + H2O <=> Farnesoic acid + NADH + H+ (R08146, EC 1.2.1.3). Catalysed by aldehyde dehydrogenase (NAD+): ALDH2, 103811617.
(S)-Dihydroorotate <=> Orotate. (S)-Dihydroorotate + Quinone <=> Orotate + Hydroquinone (R01868, EC 1.3.5.2). Catalysed by dihydroorotate dehydrogenase: DHODH (103803395).
Orotate + 5-Phospho-alpha-D-ribose 1-diphosphate <=> Orotidine 5'-phosphate. Orotidine 5'-phosphate + Diphosphate <=> Orotate + 5-Phospho-alpha-D-ribose 1-diphosphate (R01870, EC 2.4.2.10). Catalysed by uridine monophosphate synthetase: UMPS (103798572).
Orotidine 5'-phosphate <=> UMP. Orotidine 5'-phosphate <=> UMP + CO2 (R00965, EC 4.1.1.23). Catalysed by uridine monophosphate synthetase: UMPS.
Urate <=> 5-Hydroxyisourate. Urate + Oxygen + H2O <=> 5-Hydroxyisourate + Hydrogen peroxide (R02106, EC 1.7.3.3). Catalysed by urate oxidase: 103804863.
5-Hydroxyisourate <=> 5-Hydroxy-2-oxo-4-ureido-2,5-dihydro-1H-imidazole-5-carboxylate. 5-Hydroxyisourate + H2O <=> 5-Hydroxy-2-oxo-4-ureido-2,5-dihydro-1H-imidazole-5-carboxylate (R06601, EC 3.5.2.17). Catalysed by 5-hydroxyisourate hydrolase: 103803996.
L-Threonine <=> 2-Oxobutanoate. L-Threonine <=> 2-Oxobutanoate + Ammonia (R00996, EC 4.3.1.19). Catalysed by threonine dehydratase: 103809219; L-serine/L-threonine ammonia-lyase: 103797579.
L-Cystathionine <=> L-Cysteine. L-Cystathionine + H2O <=> L-Cysteine + Ammonia + 2-Oxobutanoate (R01001, EC 4.4.1.1). Catalysed by cystathionine gamma-lyase: CTH (103800224).
7,8-Dihydroneopterin 3'-triphosphate <=> 6-Pyruvoyltetrahydropterin. 7,8-Dihydroneopterin 3'-triphosphate <=> 6-Pyruvoyltetrahydropterin + Triphosphate (R04286, EC 4.2.3.12). Catalysed by 6-pyruvoyltetrahydropterin/6-carboxytetrahydropterin synthase: PTS.
6-Pyruvoyltetrahydropterin <=> Tetrahydrobiopterin. Tetrahydrobiopterin + 2 NADP+ <=> 6-Pyruvoyltetrahydropterin + 2 NADPH + 2 H+ (R08208, EC 1.1.1.153). Catalysed by sepiapterin reductase: SPR (103810968).
L-Tyrosine <=> Tyramine. L-Tyrosine <=> Tyramine + CO2 (R00736, EC 4.1.1.28). Catalysed by aromatic-L-amino-acid/L-tryptophan decarboxylase: DDC.
Ammonia <=> L-Glutamine. ATP + L-Glutamate + Ammonia <=> ADP + Orthophosphate + L-Glutamine (R00253, EC 6.3.1.2). Catalysed by glutamine synthetase: GLUL (103800879), 103801726.
(2R)-3-Sulfolactate <=> 3-Sulfopyruvate. (2R)-3-Sulfolactate + NAD+ <=> 3-Sulfopyruvate + NADH + H+ (R07136, EC 1.1.1.37). Catalysed by malate dehydrogenase: MDH1; malate dehydrogenase: MDH2.
N-Acetylornithine <=> L-Ornithine. N-Acetylornithine + H2O <=> Acetate + L-Ornithine (R00669, EC 3.5.1.14). Catalysed by aminoacylase: ACY1 (103807037).
L-Aspartate <=> beta-Alanine. L-Aspartate <=> beta-Alanine + CO2 (R00489, EC 4.1.1.11, 4.1.1.15). Catalysed by glutamate decarboxylase: GAD2, GAD1; sulfinoalanine decarboxylase / aspartate 1-decarboxylase: GADL1 (103803502).
Pantothenate <=> D-4'-Phosphopantothenate. ATP + Pantothenate <=> ADP + D-4'-Phosphopantothenate (R03018, EC 2.7.1.33). Catalysed by type II pantothenate kinase: PANK2 (103801566), PANK3 (103802021), 103811647.
(GlcNAc)2 (Man)9 (Asn)1 <=> (GlcNAc)2 (Man)8 (Asn)1. H2O + G00011 <=> D-Mannose + G10694 (R06722, EC 3.2.1.209). Catalysed by endoplasmic reticulum Man9GlcNAc2 1,2-alpha-mannosidase: MAN1B1 (103808811).
(GlcNAc)2 (Man)8 (Asn)1 <=> (GlcNAc)2 (Man)5 (Asn)1. G10694 + 3 H2O <=> G00012 + 3 D-Mannose (R12479, EC 3.2.1.113). Catalysed by mannosyl-oligosaccharide alpha-1,2-mannosidase: 103800771, MAN1A2 (103801074), MAN1C1 (103807025).
Acetoacetate <=> (R)-3-Hydroxybutanoate. (R)-3-Hydroxybutanoate + NAD+ <=> Acetoacetate + NADH + H+ (R01361, EC 1.1.1.30). Catalysed by 3-hydroxybutyrate dehydrogenase: 103805638, BDH1 (103809339).
Spermine <=> 3-Aminopropanal. Spermine + Oxygen + H2O <=> Spermidine + 3-Aminopropanal + Hydrogen peroxide (R09076, EC 1.5.3.16). Catalysed by spermine oxidase: SMOX (103811791).
3-Aminopropanal <=> beta-Alanine. 3-Aminopropanal + NAD+ + H2O <=> beta-Alanine + NADH + H+ (R00904, EC 1.2.1.3). Catalysed by aldehyde dehydrogenase (NAD+): ALDH2, 103811617; aldehyde dehydrogenase family 9 member A1: ALDH9A1; aldehyde dehydrogenase family 7 member A1: ALDH7A1.
dTDP-glucose <=> dTDP-4-oxo-6-deoxy-D-glucose. dTDP-glucose <=> dTDP-4-oxo-6-deoxy-D-glucose + H2O (R06513, EC 4.2.1.46). Catalysed by dTDP-glucose 4,6-dehydratase: TGDS (103806683).
N-Acetyl-alpha-D-galactosamine 1-phosphate <=> UDP-N-acetyl-D-galactosamine. UTP + N-Acetyl-alpha-D-galactosamine 1-phosphate <=> Diphosphate + UDP-N-acetyl-D-galactosamine (R10183, EC 2.7.7.83). Catalysed by UDP-N-acetylglucosamine/UDP-N-acetylgalactosamine diphosphorylase: UAP1L1, UAP1.
Glycerone <=> Glycerone phosphate. ATP + Glycerone <=> ADP + Glycerone phosphate (R01011, EC 2.7.1.29). Catalysed by triose/dihydroxyacetone kinase / FAD-AMP lyase (cyclizing): TKFC (103803676).
L-Arginine <=> Agmatine. L-Arginine <=> Agmatine + CO2 (R00566, EC 4.1.1.19). Catalysed by arginine decarboxylase: AZIN2 (103801735).
(S)-Malate <=> Pyruvate + CO2. (S)-Malate + NADP+ <=> Pyruvate + CO2 + NADPH + H+ (R00216, EC 1.1.1.40). Catalysed by malate dehydrogenase (oxaloacetate-decarboxylating)(NADP+): ME1 (103800144), ME3 (103802283).
Sulfate <=> Adenylyl sulfate. ATP + Sulfate <=> Diphosphate + Adenylyl sulfate (R00529, EC 2.7.7.4). Catalysed by 3'-phosphoadenosine 5'-phosphosulfate synthase: 103808260, PAPSS2 (103810896).
Adenylyl sulfate <=> 3'-Phosphoadenylyl sulfate. ATP + Adenylyl sulfate <=> ADP + 3'-Phosphoadenylyl sulfate (R00509, EC 2.7.1.25). Catalysed by 3'-phosphoadenosine 5'-phosphosulfate synthase: 103808260, PAPSS2.
2,5-Dioxopentanoate <=> 2-Oxoglutarate. 2,5-Dioxopentanoate + NADP+ + H2O <=> 2-Oxoglutarate + NADPH + H+ (R00264, EC 1.2.1.3). Catalysed by aldehyde dehydrogenase (NAD+): ALDH2, 103811617.
Phenylpyruvate <=> L-Phenylalanine. L-Phenylalanine + 2-Oxoglutarate <=> Phenylpyruvate + L-Glutamate (R00694, EC 2.6.1.1, 2.6.1.5). Catalysed by tyrosine aminotransferase: TAT; aspartate aminotransferase, cytoplasmic: GOT1; aspartate aminotransferase, mitochondrial: GOT2.
alpha-D-Glucose 6-phosphate <=> D-Glucose 1-phosphate. D-Glucose 1-phosphate <=> alpha-D-Glucose 6-phosphate (R00959, EC 5.4.2.2). Catalysed by phosphoglucomutase: PGM1; phosphoglucomutase / phosphopentomutase: PGM2 (103809209).
Dihydrolipoylprotein <=> Enzyme N6-(dihydrolipoyl)lysine. Dihydrolipoylprotein + Lipoyl-carrier protein E2 <=> Glycine cleavage system H + Enzyme N6-(dihydrolipoyl)lysine (R12432, EC 2.3.1.204). Catalysed by lipoyltransferase 1: LIPT1.
L-Glutamate 5-semialdehyde <=> L-Glutamate. L-Glutamate 5-semialdehyde + NADP+ + H2O <=> L-Glutamate + NADPH + H+ (R13148, EC 1.2.1.88). Catalysed by 1-pyrroline-5-carboxylate dehydrogenase: ALDH4A1 (103801557).
D-Mannose 6-phosphate <=> 3-Deoxy-D-glycero-D-galacto-non-2-ulopyranosonate 9-phosphate. Phosphoenolpyruvate + D-Mannose 6-phosphate + H2O <=> 3-Deoxy-D-glycero-D-galacto-non-2-ulopyranosonate 9-phosphate + Orthophosphate (R11439, EC 2.5.1.132). Catalysed by sialic acid synthase: NANS.
3-Deoxy-D-glycero-D-galacto-non-2-ulopyranosonate <=> CMP-3-deoxy-D-glycero-D-galacto-non-2-ulopyranosonate. CTP + 3-Deoxy-D-glycero-D-galacto-non-2-ulopyranosonate <=> Diphosphate + CMP-3-deoxy-D-glycero-D-galacto-non-2-ulopyranosonate (R11441, EC 2.7.7.92). Catalysed by N-acylneuraminate/3-deoxy-D-glycero-D-galacto-nononate cytidylyltransferase: CMAS.
UDP-glucuronate <=> UDP-D-xylose. UDP-glucuronate <=> UDP-D-xylose + CO2 (R01384, EC 4.1.1.35). Catalysed by UDP-glucuronate decarboxylase: UXS1 (103798647).
L-Ornithine <=> Putrescine. L-Ornithine <=> Putrescine + CO2 (R00670, EC 4.1.1.17). Catalysed by ornithine decarboxylase: ODC1 (103811403).
Sphingosine 1-phosphate <=> Ethanolamine phosphate. Sphingosine 1-phosphate <=> Ethanolamine phosphate + Hexadecenal (R06516, EC 4.1.2.27). Catalysed by sphinganine-1-phosphate aldolase: SGPL1 (103806691).
Lc3Cer <=> Paragloboside. UDP-D-galactose + Lc3Cer <=> UDP + Paragloboside (R05977, EC 2.4.1.275, 2.4.1.-). Catalysed by beta-1,4-galactosyltransferase 1: B4GALT1; beta-1,4-galactosyltransferase 2: B4GALT2; beta-1,4-galactosyltransferase 3: B4GALT3; beta-1,4-galactosyltransferase 4: B4GALT4 (103806959).
GDP-4-dehydro-6-deoxy-D-mannose <=> GDP-L-fucose. GDP-L-fucose + NADP+ <=> GDP-4-dehydro-6-deoxy-D-mannose + NADPH + H+ (R05692, EC 1.1.1.271). Catalysed by GDP-L-fucose synthase: GFUS (103797109).
Hexadecanoic acid <=> Palmitoyl-CoA. ATP + Hexadecanoic acid + CoA <=> AMP + Palmitoyl-CoA + Diphosphate (R01280, EC 6.2.1.3). Catalysed by long-chain-fatty-acid---CoA ligase: ACSL4 (103798025), ACSL6 (103802664), ACSL5 (103802903), ACSL3 (103803928), ACSL1 (103808297); long-chain-fatty-acid---CoA ligase: ACSBG1 (103807519), ACSBG2 (103808407).
Ubiquinone + NADH + H+ => Ubiquinol + NAD+. Ubiquinone + NADH + H+ + 4 H+ <=> Ubiquinol + NAD+ + 4 H+ (R11945, EC 7.1.1.2). Catalysed by NADH dehydrogenase (ubiquinone) Fe-S protein 1: NDUFS1 (103810045); NADH dehydrogenase (ubiquinone) Fe-S protein 3: NDUFS3 (103800558); NADH dehydrogenase (ubiquinone) Fe-S protein 7: NDUFS7 (103803308); NADH dehydrogenase (ubiquinone) Fe-S protein 8: NDUFS8 (103805359); NADH dehydrogenase (ubiquinone) flavoprotein 1: NDUFV1 (103809254); NADH dehydrogenase (ubiquinone) flavoprotein 2: NDUFV2 (103805283).
